Methane metabolism - Cronobacter sakazakii ATCC BAA-894
KEGG pathway esa00680
Organism: Cronobacter sakazakii ATCC BAA-894 (Prokaryotes > Bacteria > Enterobacteria > Cronobacter)
Derived from the reference map by orthology, which does not show that the pathway is active here.
Class: Metabolism > Energy metabolism

Methane is metabolized principally by methanotrophs and methanogens in the global carbon cycle. Methanotrophs consume methane as the only source of carbon, while methanogens produce methane as a metabolic byproduct. Methylotrophs, which are microorganisms that can obtain energy for growth by oxidizing one-carbon compounds, such as methanol and methane, are situated between methanotrophs and methanogens. Methanogens can obtain energy for growth by converting a limited number of substrates to methane under anaerobic conditions. Three types of methanogenic pathways are known: CO2 to methane, methanol to methane, and acetate to methane. Methanogens use 2-mercaptoethanesulfonate (CoM; coenzyme M) as the terminal methyl carrier in methanogenesis and have four enzymes for CoM biosynthesis. Coenzyme B-Coenzyme M heterodisulfide reductase (Hdr), requiring for the final reaction steps of methanogenic pathway, is divided into two types: cytoplasmic HdrABC in most methanogens and membrane-bound HdrED in Methanosarcina species. In methanotrophs and methyltrophs methane is oxidized to form formaldehyde, which is at the diverging point for further oxidation to CO2 for energy source and assimilation for biosynthesis. There are three pathways that convert formaldehyde to C2 or C3 compounds: serine pathway, ribulose monophosphate pathway, and xylulose monophosphate pathway. The first two pathways are found in prokaryotes and the third is found in yeast. As a special case of methylotrophs, various amines can be used as carbon sources in trimethylamine metabolism.

Serine biosynthesis, glycerate-3P => serine (module M00020, complete in this genome)
1) 3-Phospho-D-glycerate => 3-Phosphonooxypyruvate. 3-Phospho-D-glycerate + NAD+ <=> 3-Phosphonooxypyruvate + NADH + H+ (R01513, EC 1.1.1.95). Catalysed by D-3-phosphoglycerate dehydrogenase / 2-oxoglutarate reductase: ESA_00416.
2) 3-Phosphonooxypyruvate => O-Phospho-L-serine. O-Phospho-L-serine + 2-Oxoglutarate <=> 3-Phosphonooxypyruvate + L-Glutamate (R04173, EC 2.6.1.52). Catalysed by phosphoserine aminotransferase: ESA_02437.
3) O-Phospho-L-serine => L-Serine. O-Phospho-L-serine + H2O <=> L-Serine + Orthophosphate (R00582, EC 3.1.3.3). Catalysed by phosphoserine phosphatase: ESA_03364.

Formaldehyde assimilation, xylulose monophosphate pathway (module M00344, partly present)
1) Formaldehyde => Glycerone. Reaction R01440. No gene is listed for this step.
2) Glycerone => Glycerone phosphate. ATP + Glycerone <=> ADP + Glycerone phosphate (R01011, EC 2.7.1.29). Catalysed by triose/dihydroxyacetone kinase / FAD-AMP lyase (cyclizing): ESA_03459.
3) Glycerone phosphate <=> D-Fructose 1,6-bisphosphate. D-Fructose 1,6-bisphosphate <=> Glycerone phosphate + D-Glyceraldehyde 3-phosphate (R01068, EC 4.1.2.13). Catalysed by fructose-bisphosphate aldolase, class II: ESA_00410; fructose-bisphosphate aldolase, class I: ESA_01135.
4) D-Fructose 1,6-bisphosphate => D-Fructose 6-phosphate. D-Fructose 1,6-bisphosphate + H2O <=> D-Fructose 6-phosphate + Orthophosphate (R00762, EC 3.1.3.11). Catalysed by fructose-1,6-bisphosphatase II: ESA_03880; fructose-1,6-bisphosphatase I: ESA_00240.

Further reactions
- Glycine => L-Serine. 5,10-Methylenetetrahydrofolate + Glycine + H2O <=> Tetrahydrofolate + L-Serine (R00945, EC 2.1.2.1). Catalysed by glycine hydroxymethyltransferase: ESA_00711.
- 2-Phospho-D-glycerate <=> Phosphoenolpyruvate. 2-Phospho-D-glycerate <=> Phosphoenolpyruvate + H2O (R00658, EC 4.2.1.11). Catalysed by enolase 1/2/3: ESA_00523.
- Phosphoenolpyruvate => Oxaloacetate. Orthophosphate + Oxaloacetate <=> H2O + Phosphoenolpyruvate + CO2 (R00345, EC 4.1.1.31). Catalysed by phosphoenolpyruvate carboxylase: ESA_03811.
- Oxaloacetate => (S)-Malate. (S)-Malate + NAD+ <=> Oxaloacetate + NADH + H+ (R00342, EC 1.1.1.37). Catalysed by malate dehydrogenase: ESA_03622.
- Acetate <=> Acetyl phosphate. ATP + Acetate <=> ADP + Acetyl phosphate (R00315, EC 2.7.2.1). Catalysed by acetate kinase: ESA_00923.
- Acetyl phosphate <=> Acetyl-CoA. Acetyl-CoA + Orthophosphate <=> CoA + Acetyl phosphate (R00230, EC 2.3.1.8). Catalysed by phosphate acetyltransferase: ESA_00922.
- Acetate <=> Acetyl-CoA. ATP + Acetate + CoA <=> AMP + Diphosphate + Acetyl-CoA (R00235, EC 6.2.1.1). Catalysed by acetyl-CoA synthetase: ESA_00122.
- (2R)-3-Sulfolactate => 3-Sulfopyruvate. (2R)-3-Sulfolactate + NAD+ <=> 3-Sulfopyruvate + NADH + H+ (R07136, EC 1.1.1.37). Catalysed by malate dehydrogenase: ESA_03622.
- D-Fructose 6-phosphate => D-Fructose 1,6-bisphosphate. ATP + D-Fructose 6-phosphate <=> ADP + D-Fructose 1,6-bisphosphate (R00756, EC 2.7.1.11). Catalysed by 6-phosphofructokinase 1: ESA_04127; 6-phosphofructokinase 2: ESA_02134.
- L-Serine => 5,10-Methylenetetrahydromethanopterin. L-Serine + 5,6,7,8-Tetrahydromethanopterin <=> 5,10-Methylenetetrahydromethanopterin + Glycine + H2O (R09099, EC 2.1.2.1). Catalysed by glycine hydroxymethyltransferase: ESA_00711.
- 2-Phospho-D-glycerate <=> 3-Phospho-D-glycerate (R01518, EC 5.4.2.11, 5.4.2.12). Catalysed by 2,3-bisphosphoglycerate-dependent phosphoglycerate mutase: ESA_02590; 2,3-bisphosphoglycerate-independent phosphoglycerate mutase: ESA_04115; 2,3-bisphosphoglycerate-dependent phosphoglycerate mutase: ESA_03343.
- Formate => CO2. Formate + NAD+ <=> H+ + CO2 + NADH (R00519, EC 1.17.1.9). Catalysed by formate dehydrogenase major subunit: ESA_02945, ESA_03861, ESA_03862; formate dehydrogenase iron-sulfur subunit: ESA_03863; formate dehydrogenase subunit gamma: ESA_03864.
- CO2 => Formate. CO2 + Hydrogen <=> Formate (R12754, EC 1.17.98.5). Catalysed by formate dehydrogenase (hydrogenase) / hydrogen-dependent carbon dioxide reductase: ESA_02058.
- Pyruvate => Phosphoenolpyruvate. ATP + Pyruvate + H2O <=> AMP + Phosphoenolpyruvate + Orthophosphate (R00199, EC 2.7.9.2). Catalysed by pyruvate, water dikinase: ESA_02102.
- S-(Hydroxymethyl)glutathione => S-Formylglutathione. S-(Hydroxymethyl)glutathione + NAD+ <=> S-Formylglutathione + NADH + H+ (R06983, EC 1.1.1.284). Catalysed by S-(hydroxymethyl)glutathione dehydrogenase / alcohol dehydrogenase: ESA_01709.
- S-Formylglutathione => Formate. S-Formylglutathione + H2O <=> Formate + Glutathione (R00527, EC 3.1.2.12). Catalysed by S-formylglutathione hydrolase: ESA_01083.

Compounds on the reference map, across all species
CO2; Pyruvate; Acetyl-CoA; Acetate; Oxaloacetate; Glycine; Glyoxylate; Formate; L-Serine; Formaldehyde; Phosphoenolpyruvate; L-Tyrosine; D-Fructose 6-phosphate; Tetrahydrofolate; Glycerone phosphate; D-Glyceraldehyde 3-phosphate; Methanol; 5,10-Methylenetetrahydrofolate; (S)-Malate; Hydroxypyruvate; Glycerone; 3-Phospho-D-glycerate; D-Ribulose 5-phosphate; Methylamine; Acetyl phosphate; D-Xylulose 5-phosphate; CO; D-Glycerate; 2-Oxoadipate; D-Fructose 1,6-bisphosphate; Tyramine; Dimethylamine; Trimethylamine; Sulfoacetaldehyde; 2-Phospho-D-glycerate; Methanofuran; Coenzyme F420; Formylmethanofuran; O-Phospho-L-serine; S-Formylglutathione; N-Methyl-L-glutamate; Reduced coenzyme F420; Trimethylamine N-oxide; 5,6,7,8-Tetrahydromethanopterin; 5-Formyl-5,6,7,8-tetrahydromethanopterin; Methane; 3-Phosphonooxypyruvate; Coenzyme M; 2-(Methylthio)ethanesulfonate; 5,10-Methenyltetrahydromethanopterin; L-Malyl-CoA; 5,10-Methylenetetrahydromethanopterin; 5-Methyl-5,6,7,8-tetrahydromethanopterin; Coenzyme B; 5-Amino-6-(1-D-ribitylamino)uracil; Coenzyme M 7-mercaptoheptanoylthreonine-phosphate heterodisulfide; 3-Sulfopyruvate; D-arabino-Hex-3-ulose 6-phosphate; (2R)-O-Phospho-3-sulfolactate; (2R)-3-Sulfolactate; S-(Hydroxymethyl)glutathione; (R)-(Homo)2-citrate; 2-Oxopimelate; 2-Oxosuberate; 7-Oxoheptanoic acid; 7-Mercaptoheptanoic acid; 7-Mercaptoheptanoylthreonine; (-)-threo-Iso(homo)2-citrate; (R)-(Homo)3-citrate; (-)-threo-Iso(homo)3-citrate; 5-Methyl-H4SPT; Tetrahydrosarcinapterin; Coenzyme F420-3; Coenzyme F420-1; Coenzyme F420-0; 7,8-Didemethyl-8-hydroxy-5-deazariboflavin; (2S)-Lactyl-2-diphospho-5'-guanosine; (2S)-2-Phospholactate; cis-(Homo)2-aconitate; cis-(Homo)3-aconitate; gamma-Glutamyltyramine; (5-Formylfuran-3-yl)methyl phosphate; [5-(Aminomethyl)furan-3-yl]methyl phosphate; [5-(Aminomethyl)furan-3-yl]methyl diphosphate; (4-{4-[2-(gamma-L-Glutamylamino)ethyl]phenoxymethyl}furan-2-yl)methanamine; 5-Amino-5-(4-hydroxybenzyl)-6-(D-ribitylimino)-5,6-dihydrouracil; Dehydro coenzyme F420-0; Enolpyruvoyl-2-diphospho-5'-guanosine

Modules complete in this genome
- Serine biosynthesis, glycerate-3P => serine (M00020)

Related pathways
- Glycolysis / Gluconeogenesis; Pentose phosphate pathway; Glycine, serine and threonine metabolism; Lysine biosynthesis; Glyoxylate and dicarboxylate metabolism; Other carbon fixation pathways; Riboflavin metabolism; Folate biosynthesis; Nitrogen metabolism; Sulfur metabolism
